One subsystem of KBase model GCF_000184745.1, a genome-scale metabolic model of Variovorax paradoxus EPS: 7 reactions and 42 genes.
The model file names no subsystems; reactions are grouped by the subsystem or pathway that their identifiers have in BiGG, VMH, KEGG or MetaCyc, so a group may be only a fragment of its pathway.

reaction | equation | compartment | EC | gene rule | PMID
(S)-3-Hydroxybutanoyl-CoA:NAD+ oxidoreductase | NAD + (S)-3-Hydroxybutyryl-CoA <=> NADH + H+ + Acetoacetyl-CoA | cytosol | 1.1.1.211, 1.1.1.35 | VARPA_RS04390 and VARPA_RS04175 and VARPA_RS15880 and VARPA_RS08225 and VARPA_RS00430 and VARPA_RS16425 | -
Acetyl-CoA:acetyl-CoA C-acetyltransferase | 2 Acetyl-CoA <=> CoA + Acetoacetyl-CoA | cytosol | 2.3.1.9 | (VARPA_RS10585 and VARPA_RS19295 and VARPA_RS10780 and VARPA_RS04185 and VARPA_RS15870 and VARPA_RS03655 and VARPA_RS04385 and VARPA_RS26795 and VARPA_RS26270) or (VARPA_RS25660 and VARPA_RS10585 and VARPA_RS19295 and VARPA_RS10780 and VARPA_RS04185 and VARPA_RS03655 and VARPA_RS04385 and VARPA_RS15870 and VARPA_RS11305 and VARPA_RS26270) | -
acyl-CoA dehydrogenase (octanoyl-CoA) | NADH + H+ + (2E)-Octenoyl-CoA => NAD + Octanoyl-CoA | cytosol | - | VARPA_RS07965 and VARPA_RS06865 and VARPA_RS26295 | -
acyl-CoA dehydrogenase (tetradecanoyl-CoA) | NADH + H+ + (2E)-Tetradecenoyl-CoA => NAD + Myristoyl-CoA | cytosol | - | VARPA_RS07965 and VARPA_RS06865 and VARPA_RS26295 | -
(S)-3-Hydroxybutanoyl-CoA 3-epimerase | (S)-3-Hydroxybutyryl-CoA <=> (R)-3-Hydroxybutanoyl-CoA | cytosol | 5.1.2.3 | VARPA_RS04390 and VARPA_RS15880 | -
(S)-3-Hydroxybutanoyl-CoA hydro-lyase | (S)-3-Hydroxybutyryl-CoA <=> H2O + Crotonyl-CoA | cytosol | 4.2.1.-, 4.2.1.17, 4.2.1.55 | VARPA_RS16925 and VARPA_RS28090 and VARPA_RS13335 and VARPA_RS04370 and VARPA_RS25280 and VARPA_RS04175 and VARPA_RS04210 and VARPA_RS19470 and VARPA_RS00415 and VARPA_RS11325 and VARPA_RS11110 and VARPA_RS20950 and VARPA_RS00230 and VARPA_RS02315 and VARPA_RS26190 and VARPA_RS06855 and VARPA_RS16430 and VARPA_RS04390 and VARPA_RS28695 and VARPA_RS06650 and VARPA_RS15880 and VARPA_RS10635 | -
Butanoyl-CoA:oxygen 2-oxidoreductase | Crotonyl-CoA + FADH2 => FAD + H+ + Butyryl-CoA | cytosol | 1.3.3.6, 1.3.8.1, 1.3.99.- | VARPA_RS16445 and VARPA_RS01695 and VARPA_RS26730 | -

Subsystem: Fatty Acid Degradation